One subsystem of SRR9274595.asm1 (Gibbons-Lab/2021_microbiome_course_data), a genome-scale metabolic model of an organism or community that the file does not name: 13 reactions and 8 genes.
The model file names no subsystems; reactions are grouped by the subsystem or pathway that their identifiers have in BiGG, VMH, KEGG or MetaCyc, so a group may be only a fragment of its pathway.

reaction | equation | compartment | EC | gene rule | PMID
Alcohol dehydrogenase (butanol) NADP depnedent | Butanol + NADP+ => Butanal + H+ + NADPH | cytosol | 1.1.1.-, 1.1.1.1, 1.1.1.188, 1.1.1.2, 1.1.1.21 | k141_60_154 | -
Butanol synthase | Butanal + H+ + NADH <=> 1-Butanol + NAD+ | cytosol | 1.1.1.- | k141_60_154 | -
Butanol synthase (NADPH) | Butanal + H+ + NADPH => 1-Butanol + NADP+ | cytosol | 1.1.1.-, 1.1.1.1, 1.1.1.188, 1.1.1.2, 1.1.1.21 | k141_60_154 or k141_60_63 | -
3-HYDROXYBUTYRATE-DEHYDROGENASE-RXN | (R)-3-Hydroxybutanoate + NAD+ <=> Acetoacetate + H+ + NADH | cytosol | 1.1.1.30 | k141_11_5 | -
BNOCA | Butanoyl-CoA + H+ + NADPH => Butanal + CoA + NADP+ | cytosol | - | k141_60_154 | -
Butyryl-coA reductase (NADH) | Butanoyl-CoA + H+ + NADH => Butanal + CoA + NAD+ | cytosol | 1.2.1.10, 1.2.1.57, 1.2.1.87 | k141_60_154 | -
R R  butanediol dehydrogenase | R R 2 3 Butanediol + NAD+ <=> R Acetoin + H+ + NADH | cytosol | 1.1.1.4 | k141_60_158 | -
Butyrate kinase | ATP + Butyrate (n-C4:0) <=> ADP + Butanoyl phosphate | cytosol | 2.7.2.7 | - | -
Phosphate butyryltransferase | Butanoyl-CoA + Phosphate <=> Butanoyl phosphate + CoA | cytosol | 2.3.1.19 | k141_35_117 | -
3-Hydroxybutanoyl-CoA:NADP+ oxidoreductase | Acetoacetyl-CoA + H+ + NADPH <=> (S)-3-Hydroxybutanoyl-CoA + NADP+ | cytosol | 1.1.1.157, 1.1.1.35 | k141_26_91 | -
HCO3 equilibration reaction | CO2 + H2O <=> H+ + Bicarbonate | cytosol | 4.2.1.1 | k141_10_8 (can also be spontaneous) | -
HMGL_2 | Hydroxymethylglutaryl CoA => Acetoacetate + Acetyl-CoA | cytosol | - | k141_26_91 | -
AAAN | Acetaldehyde + Acetyl-CoA + H+ + NADH <=> S-acetoin + CoA + NAD+ | cytosol | - | k141_35_15 | -

Genes: k141_35_15, k141_60_154, k141_11_5, k141_60_158, k141_60_63, k141_26_91, k141_10_8, k141_35_117

Subsystem: Butanoate metabolism